EMBL GEMs Kurthia senegalensis type strain JC8E: Transport, Inner Membrane
Organism: Kurthia senegalensis type strain JC8E
91 reactions and 33 genes.
The model file names no subsystems; reactions are grouped by the subsystem or pathway that their identifiers have in BiGG, VMH, KEGG or MetaCyc, so a group may be only a fragment of its pathway.

- 2-hexadec-9-enoyl-sn-glycerol 3-phosphate [periplasm] -> 2-hexadec-9-enoyl-sn-glycerol 3-phosphate [cytosol]. 2-Acyl-sn-glycero-3-phosphatidate (n-C16:1) transporter via facilitated diffusion (periplasm), no gene assigned.
- 2-octadec-11-enoyl-sn-glycerol 3-phosphate [periplasm] -> 2-octadec-11-enoyl-sn-glycerol 3-phosphate [cytosol]. 2-Acyl-sn-glycero-3-phosphatidate (n-C18:1) transporter via facilitated diffusion (periplasm), no gene assigned.
- 2-Acyl-sn-glycero-3-phosphoethanolamine (n-C12:0) [periplasm] -> 2-Acyl-sn-glycero-3-phosphoethanolamine (n-C12:0) [cytosol]. 2-Acyl-sn-glycero-3-phosphoethanolamine (n-C12:0) transporter via facilitated diffusion (periplasm), no gene assigned.
- 2-Acyl-sn-glycero-3-phosphoethanolamine (n-C14:1) [periplasm] -> 2-Acyl-sn-glycero-3-phosphoethanolamine (n-C14:1) [cytosol]. 2-Acyl-sn-glycero-3-phosphoethanolamine (n-C14:1) transporter via facilitated diffusion (periplasm), no gene assigned.
- 2-Acyl-sn-glycero-3-phosphoethanolamine (n-C16:0) [periplasm] -> 2-Acyl-sn-glycero-3-phosphoethanolamine (n-C16:0) [cytosol]. 2-Acyl-sn-glycero-3-phosphoethanolamine (n-C16:0) transporter via facilitated diffusion (periplasm), no gene assigned.
- 2-Acyl-sn-glycero-3-phosphoethanolamine (n-C16:1) [periplasm] -> 2-Acyl-sn-glycero-3-phosphoethanolamine (n-C16:1) [cytosol]. 2-Acyl-sn-glycero-3-phosphoethanolamine (n-C16:1) transporter via facilitated diffusion (periplasm), no gene assigned.
- 2-Acyl-sn-glycero-3-phosphoethanolamine (n-C18:0) [periplasm] -> 2-Acyl-sn-glycero-3-phosphoethanolamine (n-C18:0) [cytosol]. 2-Acyl-sn-glycero-3-phosphoethanolamine (n-C18:0) transporter via facilitated diffusion (periplasm), no gene assigned.
- 2-Acyl-sn-glycero-3-phosphoglycerol (n-C18:1) [periplasm] -> 2-Acyl-sn-glycero-3-phosphoglycerol (n-C18:1) [cytosol]. 2-Acyl-sn-glycero-3-phosphoglycerol (n-C18:1) transporter via facilitated diffusion (periplasm), no gene assigned.
- H+ [periplasm] + 4-Hydroxyphenylacetate [periplasm] -> H+ [cytosol] + 4-Hydroxyphenylacetate [cytosol]. 4 hydroxyphenylacetate transport in via proton symport periplasm, encoded by WP_010303523.1.
- Acetoacetate [periplasm] + H+ [periplasm] <-> Acetoacetate [cytosol] + H+ [cytosol]. Acetoacetate transport via proton symport  (periplasm), encoded by WP_010304782.1.
- Acetate [periplasm] + H+ [periplasm] <-> Acetate [cytosol] + H+ [cytosol]. Acetate reversible transport via proton symport (periplasm), encoded by WP_010300403.1.
- Adenosine [periplasm] + H+ [periplasm] <-> Adenosine [cytosol] + H+ [cytosol]. Adenosine transport in via proton symport (periplasm), encoded by WP_010304884.1.
- ATP [cytosol] + H2O [cytosol] + D-Alanyl-D-alanine [periplasm] -> ADP [cytosol] + D-Alanyl-D-alanine [cytosol] + H+ [cytosol] + Phosphate [cytosol]. D-alanyl-D-alanine (DalaDala) transport via ABC system (periplasm), no gene assigned.
- L-Aspartate [periplasm] + 2 H+ [periplasm] -> L-Aspartate [cytosol] + 2 H+ [cytosol]. Aspartate transport via proton symport (2 H) (periplasm), encoded by WP_010300403.1.
- L-Aspartate [periplasm] + H+ [periplasm] -> L-Aspartate [cytosol] + H+ [cytosol]. L-aspartate transport in via proton symport (periplasm), encoded by WP_010308139.1.
- H+ [periplasm] + Butanol [periplasm] <-> H+ [cytosol] + Butanol [cytosol]. Butanol transport via proton symport (periplasm), no gene assigned.
- Butyrate (n-C4:0) [periplasm] + H+ [periplasm] <-> Butyrate (n-C4:0) [cytosol] + H+ [cytosol]. Butyrate transport via proton symport, reversible (periplasm), encoded by WP_010304782.1.
- H+ [periplasm] + Benzoate [periplasm] -> H+ [cytosol] + Benzoate [cytosol]. Benzoate transport in via proton symport (periplasm), encoded by WP_010300403.1 or WP_010300775.1.
- CO2 [periplasm] <-> CO2 [cytosol]. CO2 transporter via diffusion (periplasm), spontaneous (no gene).
- L-Carnitine [periplasm] + H+ [periplasm] <-> L-Carnitine [cytosol] + H+ [cytosol]. L-carnitine outward transport (H+ antiport), encoded by WP_010301259.1.
- ATP [cytosol] + H2O [cytosol] + Chromate [periplasm] -> ADP [cytosol] + H+ [cytosol] + Phosphate [cytosol] + Chromate [cytosol]. Chromate transport via ABC system (periplasm), encoded by WP_010300752.1 and WP_010300755.1 and WP_010300758.1 and WP_010300760.1.
- ATP [cytosol] + H2O [cytosol] + L-Cysteine [periplasm] -> ADP [cytosol] + L-Cysteine [cytosol] + H+ [cytosol] + Phosphate [cytosol]. L-cysteine uptake via ABC system (periplasm) (EC 3.6.3.21), encoded by WP_010300257.1 and WP_010303875.1 and WP_010303877.1.
- Cytidine [periplasm] + H+ [periplasm] <-> Cytidine [cytosol] + H+ [cytosol]. Cytidine transport in via proton symport (periplasm), encoded by WP_010304884.1.
- Deoxyadenosine [periplasm] + H+ [periplasm] -> Deoxyadenosine [cytosol] + H+ [cytosol]. Deoxyadenosine transport in via proton symport (periplasm), encoded by WP_010304884.1.
- D-Alanine [periplasm] + H+ [periplasm] -> D-Alanine [cytosol] + H+ [cytosol]. D-alanine transport in via proton symport (periplasm), no gene assigned.
- Deoxycytidine [periplasm] + H+ [periplasm] -> Deoxycytidine [cytosol] + H+ [cytosol]. Deoxycytidine transport in via proton symport (periplasm), encoded by WP_010304884.1.
- H+ [periplasm] + Deoxyribose [periplasm] <-> H+ [cytosol] + Deoxyribose [cytosol]. Deoxy D ribose transport via proton symport periplasm, encoded by WP_010305013.1.
- Deoxyuridine [periplasm] + H+ [periplasm] -> Deoxyuridine [cytosol] + H+ [cytosol]. Deoxyuridine transport in via proton symport (periplasm), encoded by WP_010304884.1.
- Ethanol [periplasm] <-> Ethanol [cytosol]. Ethanol reversible transport via diffusion (periplasm), spontaneous (no gene).
- ATP [cytosol] + CoA [cytosol] + H+ [periplasm] + Isobutyrate [periplasm] -> AMP [cytosol] + H+ [cytosol] + Diphosphate [cytosol] + Isobutyryl-CoA [cytosol]. Fatty-acid--CoA ligase (isobutanoate transport via vectoral Co-A coupling), encoded by WP_010301310.1.
- ATP [cytosol] + CoA [cytosol] + Butyrate (n-C4:0) [periplasm] + H+ [periplasm] -> AMP [cytosol] + Butanoyl-CoA [cytosol] + H+ [cytosol] + Diphosphate [cytosol]. Fatty-acid--CoA ligase (butanoate transport via vectoral Co-A coupling), encoded by WP_010301310.1.
- Enterochelin [cytosol] + H+ [periplasm] -> H+ [cytosol] + Enterochelin [periplasm]. Enterochelin transport (secretion), no gene assigned.
- Fumarate [periplasm] + 2 H+ [periplasm] -> Fumarate [cytosol] + 2 H+ [cytosol]. Fumarate transport via proton symport (2 H) (periplasm), encoded by WP_010300403.1.
- ATP [cytosol] + H2O [cytosol] + Sn-Glycero-3-phosphoethanolamine [periplasm] -> ADP [cytosol] + Sn-Glycero-3-phosphoethanolamine [cytosol] + H+ [cytosol] + Phosphate [cytosol]. Sn-glycerol-3-phosphoethanolamine transport via ABC system (periplasm), no gene assigned.
- D-Gluconate [periplasm] + H+ [periplasm] <-> D-Gluconate [cytosol] + H+ [cytosol]. D-gluconate transport via proton symport, reversible (periplasm), encoded by WP_010304342.1.
- D-Glucuronate [periplasm] + H+ [periplasm] <-> D-Glucuronate [cytosol] + H+ [cytosol]. D-glucuronate transport via proton symport, reversible (periplasm), no gene assigned.
- L-Glutamate [periplasm] + H+ [periplasm] <-> L-Glutamate [cytosol] + H+ [cytosol]. L-glutamate transport via proton symport, reversible (periplasm), encoded by WP_010308139.1.
- Glycerol [cytosol] <-> Glycerol [periplasm]. Glycerol transport via channel (periplasm), spontaneous (no gene).
- Guanine [periplasm] <-> Guanine [cytosol]. Guanine transport via diffusion (periplasm), no gene assigned.
- H2O [periplasm] <-> H2O [cytosol]. H2O transport via diffusion (periplasm), spontaneous (no gene).
- H2 [periplasm] <-> H2 [cytosol]. Hydrogen transport diffusion (periplasm), spontaneous (no gene).
- H+ [periplasm] + Hexanoate (n-C6:0) [periplasm] <-> H+ [cytosol] + Hexanoate (n-C6:0) [cytosol]. Hexanoate transport via proton symport, reversible (periplasm), encoded by WP_010304782.1.
- Hypoxanthine [periplasm] <-> Hypoxanthine [cytosol]. Hypoxanthine transport (periplasm), no gene assigned.
- H+ [periplasm] + L-Isoleucine [periplasm] <-> H+ [cytosol] + L-Isoleucine [cytosol]. L-isoleucine reversible transport via proton symport (periplasm), no gene assigned.
- H+ [periplasm] + L-Leucine [periplasm] <-> H+ [cytosol] + L-Leucine [cytosol]. L-leucine reversible transport via proton symport (periplasm), no gene assigned.
- 2 H+ [periplasm] + L-Malate [periplasm] -> 2 H+ [cytosol] + L-Malate [cytosol]. Malate transport via proton symport (2 H) (periplasm), encoded by WP_010300403.1.
- Methanol [periplasm] <-> Methanol [cytosol]. Methanol reversible transport via diffusion (periplasm), spontaneous (no gene).
- Nickel [cytosol] + H+ [periplasm] + Potassium [periplasm] -> H+ [cytosol] + Potassium [cytosol] + Nickel [periplasm]. Nickel transport out via antiport (periplasm), no gene assigned.
- 2 H+ [periplasm] + Oxaloacetate [periplasm] -> 2 H+ [cytosol] + Oxaloacetate [cytosol]. Oxaloacetate transport via proton symport 2 H  periplasm, encoded by WP_010300403.1.
- 2 H+ [periplasm] + Orotate [periplasm] -> 2 H+ [cytosol] + Orotate [cytosol]. Orotate transport via proton symport (2 H) (periplasm), encoded by WP_010300403.1.
- Formate [cytosol] + Oxalate [periplasm] <-> Oxalate [cytosol] + Formate [periplasm]. Oxalate:Formate antiporter (periplasm), no gene assigned.
- ATP [cytosol] + H2O [cytosol] + 1,2-didodecanoyl-sn-glycerol 3-phosphate [cytosol] -> ADP [cytosol] + H+ [cytosol] + Phosphate [cytosol] + 1,2-didodecanoyl-sn-glycerol 3-phosphate [periplasm]. Phosphatidate transport via ABC system (n-C12:0, periplasm), encoded by WP_010305051.1 or WP_010306295.1 or WP_010308396.1.
- ATP [cytosol] + H2O [cytosol] + 1,2-ditetradecanoyl-sn-glycerol 3-phosphate [cytosol] -> ADP [cytosol] + H+ [cytosol] + Phosphate [cytosol] + 1,2-ditetradecanoyl-sn-glycerol 3-phosphate [periplasm]. Phosphatidate transport via ABC system (n-C14:0, periplasm), encoded by WP_010305051.1 or WP_010306295.1 or WP_010308396.1.
- ATP [cytosol] + H2O [cytosol] + 1,2-dihexadecanoyl-sn-glycerol 3-phosphate [cytosol] -> ADP [cytosol] + H+ [cytosol] + Phosphate [cytosol] + 1,2-dihexadecanoyl-sn-glycerol 3-phosphate [periplasm]. Phosphatidate transport via ABC system (n-C16:0, periplasm), encoded by WP_010305051.1 or WP_010306295.1 or WP_010308396.1.
- ATP [cytosol] + H2O [cytosol] + 1,2-dihexadec-9-enoyl-sn-glycerol 3-phosphate [cytosol] -> ADP [cytosol] + H+ [cytosol] + Phosphate [cytosol] + 1,2-dihexadec-9-enoyl-sn-glycerol 3-phosphate [periplasm]. Phosphatidate transport via ABC system (n-C16:1, periplasm), encoded by WP_010305051.1 or WP_010306295.1 or WP_010308396.1.
- ATP [cytosol] + H2O [cytosol] + 1,2-dioctadec-11-enoyl-sn-glycerol 3-phosphate [cytosol] -> ADP [cytosol] + H+ [cytosol] + Phosphate [cytosol] + 1,2-dioctadec-11-enoyl-sn-glycerol 3-phosphate [periplasm]. Phosphatidate transport via ABC system (n-C18:1, periplasm), encoded by WP_010305051.1 or WP_010306295.1 or WP_010308396.1.
- ATP [cytosol] + H2O [cytosol] + Phosphatidylethanolamine (didodecanoyl, n-C12:0) [cytosol] -> ADP [cytosol] + H+ [cytosol] + Phosphate [cytosol] + Phosphatidylethanolamine (didodecanoyl, n-C12:0) [periplasm]. Phosphatidylethanolamine transport via ABC system (n-C12:0, periplasm), encoded by WP_010305051.1 or WP_010306295.1 or WP_010308396.1.
- ATP [cytosol] + H2O [cytosol] + Phosphatidylethanolamine (ditetradecanoyl, n-C14:0) [cytosol] -> ADP [cytosol] + H+ [cytosol] + Phosphate [cytosol] + Phosphatidylethanolamine (ditetradecanoyl, n-C14:0) [periplasm]. Phosphatidylethanolamine transport via ABC system (n-C14:0, periplasm), encoded by WP_010305051.1 or WP_010306295.1 or WP_010308396.1.
- ATP [cytosol] + H2O [cytosol] + Phosphatidylethanolamine (ditetradec-7-enoyl, n-C14:1) [cytosol] -> ADP [cytosol] + H+ [cytosol] + Phosphate [cytosol] + Phosphatidylethanolamine (ditetradec-7-enoyl, n-C14:1) [periplasm]. Phosphatidylethanolamine transport via ABC system (n-C14:1, periplasm), encoded by WP_010305051.1 or WP_010306295.1 or WP_010308396.1.
- ATP [cytosol] + H2O [cytosol] + Phosphatidylethanolamine (dihexadecanoyl, n-C16:0) [cytosol] -> ADP [cytosol] + H+ [cytosol] + Phosphate [cytosol] + Phosphatidylethanolamine (dihexadecanoyl, n-C16:0) [periplasm]. Phosphatidylethanolamine transport via ABC system (n-C16:0, periplasm), encoded by WP_010305051.1 or WP_010306295.1 or WP_010308396.1.
- ATP [cytosol] + H2O [cytosol] + Phosphatidylethanolamine (dihexadec-9enoyl, n-C16:1) [cytosol] -> ADP [cytosol] + H+ [cytosol] + Phosphate [cytosol] + Phosphatidylethanolamine (dihexadec-9enoyl, n-C16:1) [periplasm]. Phosphatidylethanolamine transport via ABC system (n-C16:1, periplasm), encoded by WP_010305051.1 or WP_010306295.1 or WP_010308396.1.
- ATP [cytosol] + H2O [cytosol] + Phosphatidylethanolamine (dioctadecanoyl, n-C18:0) [cytosol] -> ADP [cytosol] + H+ [cytosol] + Phosphate [cytosol] + Phosphatidylethanolamine (dioctadecanoyl, n-C18:0) [periplasm]. Phosphatidylethanolamine transport via ABC system (n-C18:0, periplasm), encoded by WP_010305051.1 or WP_010306295.1 or WP_010308396.1.
- ATP [cytosol] + H2O [cytosol] + Phosphatidylglycerophosphate (dioctadec-11-enoyl, n-C18:1) [cytosol] -> ADP [cytosol] + H+ [cytosol] + Phosphate [cytosol] + Phosphatidylglycerophosphate (dioctadec-11-enoyl, n-C18:1) [periplasm]. Phosphatidylglycerophosphate transport via ABC system (n-C18:1, periplasm), encoded by WP_010305051.1 or WP_010306295.1 or WP_010308396.1.
- ATP [cytosol] + H2O [cytosol] + Protoheme [cytosol] -> ADP [cytosol] + H+ [cytosol] + Phosphate [cytosol] + Protoheme [periplasm]. Protoheme transport via ABC system (periplasm) (EC 3.6.3.41), encoded by WP_010303551.1 and WP_010303552.1 and WP_010303553.1.
- Sodium [periplasm] + (R)-Pantothenate [periplasm] -> Sodium [cytosol] + (R)-Pantothenate [cytosol]. Pantothenate sodium symporter (periplasm), encoded by WP_010306021.1.
- H+ [periplasm] + Propionate (n-C3:0) [periplasm] -> H+ [cytosol] + Propionate (n-C3:0) [cytosol]. H+/Propionate symporter (periplasm), no gene assigned.
- H+ [periplasm] + L-Proline [periplasm] <-> H+ [cytosol] + L-Proline [cytosol]. L-proline reversible transport via proton symport (periplasm), encoded by WP_010301259.1.
- ATP [cytosol] + H2O [cytosol] + Putrescine [periplasm] -> ADP [cytosol] + H+ [cytosol] + Phosphate [cytosol] + Putrescine [cytosol]. Putrescine transport via ABC system (periplasm) (EC 3.6.3.31), encoded by WP_010304974.1.
- H+ [periplasm] + Pyruvate [periplasm] <-> H+ [cytosol] + Pyruvate [cytosol]. Pyruvate reversible transport via proton symport (periplasm), no gene assigned.
- Sodium [periplasm] + L-Serine [periplasm] -> Sodium [cytosol] + L-Serine [cytosol]. L-serine via sodium symport (periplasm), encoded by WP_010305854.1.
- ATP [cytosol] + H2O [cytosol] + Sulfite [periplasm] -> ADP [cytosol] + H+ [cytosol] + Phosphate [cytosol] + Sulfite [cytosol]. Sulfite transport via ABC system (periplasm), encoded by WP_010300752.1 and WP_010300755.1 and WP_010300758.1 and WP_010300760.1.
- 2 H+ [periplasm] + Succinate [periplasm] -> 2 H+ [cytosol] + Succinate [cytosol]. Succinate transport via proton symport (2 H) (periplasm), encoded by WP_010300403.1.
- ATP [cytosol] + H2O [cytosol] + Taurine [periplasm] -> ADP [cytosol] + H+ [cytosol] + Phosphate [cytosol] + Taurine [cytosol]. Taurine transport via ABC system (periplasm) (EC 3.6.3.36), no gene assigned.
- H+ [periplasm] + Thymidine [periplasm] <-> H+ [cytosol] + Thymidine [cytosol]. Thymidine transport in via proton symport (periplasm), encoded by WP_010304884.1.
- H+ [periplasm] + L-Threonine [periplasm] <-> H+ [cytosol] + L-Threonine [cytosol]. L-threonine reversible transport via proton symport (periplasm), no gene assigned.
- Sodium [periplasm] + L-Threonine [periplasm] -> Sodium [cytosol] + L-Threonine [cytosol]. L-threonine  via sodium symport (periplasm), encoded by WP_010305854.1.
- Toluene [periplasm] <-> Toluene [cytosol]. Toluene transport via diffusion, no gene assigned.
- H+ [periplasm] + L-Tyrosine [periplasm] <-> H+ [cytosol] + L-Tyrosine [cytosol]. L-tyrosine reversible transport via proton symport (periplasm), encoded by WP_026022615.1.
- H+ [periplasm] + 4-Hydroxybenzoate [periplasm] <-> 4-Hydroxybenzoate [cytosol] + H+ [cytosol]. UHBZ1t LPAREN pp RPAREN, encoded by WP_010307387.1.
- H+ [periplasm] + Uridine [periplasm] <-> H+ [cytosol] + Uridine [cytosol]. Uridine transport in via proton symport (periplasm), encoded by WP_010304884.1.
- H+ [periplasm] + L-Valine [periplasm] <-> H+ [cytosol] + L-Valine [cytosol]. L-valine reversible transport via proton symport (periplasm), no gene assigned.
- D-Carnitine [periplasm] + H+ [periplasm] <-> D-Carnitine [cytosol] + H+ [cytosol]. D-carnitine outward transport (H+ antiport), encoded by WP_010301259.1.
- D-Carnitine [cytosol] + L-Carnitine [periplasm] -> L-Carnitine [cytosol] + D-Carnitine [periplasm]. L-carnitine/D-carnitine antiporter (periplasm), no gene assigned.
- H+ [periplasm] + D Arabinose [periplasm] -> H+ [cytosol] + D Arabinose [cytosol]. D-arabinose transport via proton symport (periplasm), no gene assigned.
- H+ [periplasm] + D Arabinose [cytosol] -> H+ [cytosol] + D Arabinose [periplasm]. D-arabinose transport via proton antiport (periplasm), encoded by WP_010306283.1.
- ATP [cytosol] + Reduced glutathione [cytosol] + H2O [cytosol] -> ADP [cytosol] + H+ [cytosol] + Phosphate [cytosol] + Reduced glutathione [periplasm]. Glutathione export via ABC system (cytoplasm to periplasm), encoded by WP_026022598.1.
- ATP [cytosol] + H2O [cytosol] + Reduced glutathione [periplasm] -> ADP [cytosol] + Reduced glutathione [cytosol] + H+ [cytosol] + Phosphate [cytosol]. Reduced glutathione via ABC system (periplasm), no gene assigned.
- Lactose [cytosol] + H+ [periplasm] -> H+ [cytosol] + Lactose [periplasm]. Lactose transport via proton aniport (periplasm), encoded by WP_010305840.1.
- H+ [periplasm] + Lactose [periplasm] <-> H+ [cytosol] + Lactose [cytosol]. Lactose transport via proton symport (periplasm), no gene assigned.
- H+ [periplasm] + L-Lysine [periplasm] -> H+ [cytosol] + L-Lysine [cytosol]. L-lysine transport in via proton symport (periplasm), encoded by WP_010308818.1.
- L-Lysine [cytosol] + H+ [periplasm] -> H+ [cytosol] + L-Lysine [periplasm]. L-lysine transport out via proton antiport (cytoplasm to periplasm), encoded by WP_010304411.1.